RAW264_7_v2 (chebaleksandr/MACROPHAGE_BI_2018): Fatty acid activation
Organism: Mus musculus
13 reactions and 7 genes.

- ATP + CoA + tetradecanoate (n-C14:0) -> AMP + Diphosphate + Tetradecanoyl-CoA (n-C14:0CoA) in the cytoplasm. FACOAL140i, encoded by Acsl3.
- ATP + CoA + Hexadecanoate (n-C16:0) -> AMP + Palmitoyl-CoA (n-C16:0CoA) + Diphosphate in the cytoplasm. FACOAL160i, encoded by (Acsl3) or (S0001) or (Acsl5) or (S0001) or (Acsl1) or (Acsl3).
- ATP + CoA + Hexadecenoate (n-C16:1) <-> AMP + Hexadecenoyl-CoA (n-C16:1CoA) + Diphosphate in the cytoplasm. Fatty acid  CoA ligase  hexadecenoate, encoded by Acsl1.
- ATP + CoA + octadecanoate (n-C18:0) -> AMP + Diphosphate + Stearoyl-CoA (n-C18:0CoA) in the cytoplasm. FACOAL180i, encoded by (S0001) or (Acsl3) or (Acsl5) or (Acsl3) or (Acsl1) or (S0001).
- ATP + CoA + vaccenic acid <-> AMP + Diphosphate + vaccenyl coenzyme A in the cytoplasm. Fatty-acid--CoA ligase, encoded by Acsl1.
- ATP + CoA + elaidic acid <-> AMP + trans-Octadec-2-enoyl-CoA + Diphosphate in the cytoplasm. Fatty-acid--CoA ligase, encoded by Acsl1.
- ATP + CoA + octadecenoate (n-C18:1) -> AMP + Octadecenoyl-CoA (n-C18:1CoA) + Diphosphate in the cytoplasm. FACOAL181i, encoded by (Acsl1) or (Acsl3) or (Acsl3).
- ATP + CoA + linoelaidic acid (all trans C18:2) <-> AMP + linoelaidyl coenzyme A + Diphosphate in the cytoplasm. Fatty-acid--CoA ligase, encoded by Acsl1.
- arachidonic acid + ATP + CoA <-> AMP + C20:4-CoA + Diphosphate in the cytoplasm. Fatty-acid--CoA ligase (EC 6.2.1.15), encoded by Acsl1.
- arachidonic acid + ATP + CoA -> AMP + C20:4-CoA + Diphosphate in the cytoplasm. FACOAL204i, encoded by (S0001) or (Acsl3) or (Acsl3) or (Acsl1) or (S0001) or (Acsl4) or (Acsl4).
- ATP + CoA + cervonic acid; C22:6 n-3 <-> AMP + cervonyl coenzyme A + Diphosphate in the cytoplasm. Fatty-acid--CoA ligase, encoded by Acsl1.
- ATP + CoA + cervonic acid; C22:6 n-3 -> AMP + cervonyl coenzyme A + Diphosphate in the cytoplasm. FACOAL226i, no gene assigned.
- 4 CoA + 3 FAD + 4 H2O + trans-Hexadec-2-enoyl-CoA + 4 NAD+ -> 4 Acetyl-CoA + 3 FADH2 + 4 H+ + 4 NADH + Octanoyl-CoA (n-C8:0CoA) in the mitochondrion. Beta oxidation  fatty acid, encoded by (Acadm) or (Acads).